EMBL GEMs Bacteroides nordii CL02T12C05: Central Metabolism
Organism: Bacteroides nordii CL02T12C05
4 reactions and 6 genes.
The model file names no subsystems; reactions are grouped by the subsystem or pathway that their identifiers have in BiGG, VMH, KEGG or MetaCyc, so a group may be only a fragment of its pathway.

- Menaquinone 8 [cytosol] + Succinate [cytosol] + 2 H+ [periplasm] -> Fumarate [cytosol] + 2 H+ [cytosol] + Menaquinol 8 [cytosol]. Fumarate reductase / succinate dehydrogenase (irreversible) (periplasmic, membrane potential dissipating), encoded by WP_002558382.1 and K8P02_RS17790 [WP_007482946_1] and WP_007482948.1.
- Butanoyl-CoA <-> Isobutyryl-CoA in the cytosol. Isobutyryl-CoA mutase (EC 5.4.99.13), no gene assigned.
- Myo-Inositol + NAD+ -> H+ + NADH + 2-Inosose in the cytosol. Inositol 2-dehydrogenase (EC 1.1.1.18), encoded by WP_007484982.1 or WP_007485157.1.
- ATP + Phosphate + Pyruvate -> AMP + H+ + Phosphoenolpyruvate + Diphosphate in the cytosol. Pyruvate,phosphate dikinase. (EC 2.7.9.1), encoded by ppdK [WP_007485863_1].

Genes: WP_002558382.1, K8P02_RS17790, WP_007482948.1, WP_007484982.1, WP_007485157.1, ppdK